One subsystem of Path2Models BMID000000140480, a genome-scale metabolic model of Streptococcus suis ST3: 23 reactions and 31 genes.
The model assigns no subsystems; reactions are grouped by the KEGG pathway of their KEGG reaction, so a group may be only a fragment of its pathway. Arrows are two-way because the pipeline did not curate directions.

reaction | equation | compartment | EC | gene rule | PMID
5-phosphoribosylamine:diphosphate phospho-alpha-D-ribosyltransferase (glutamate-amidating) | H2O + L-glutamine zwitterion + 5-phosphoribosyl diphosphate <=> diphosphate(3-) + 5-phosphonato-D-ribosylaminium(1-) + L-glutamate | intracellular | 2.4.2.14 | SSUST3_0031 or MetaCyc_GHXD_47_MONOMER or MetaCyc_GHXD_489_MONOMER | -
hydrogen-carbonate:L-glutamine amido-ligase (ADP-forming, carbamate-phosphorylating) | H2O + 2 ATP + L-glutamine zwitterion + bicarbonate <=> 2 H(+) + carbamoyl phosphate(2-) + 2 ADP + L-glutamate + phosphate | intracellular | 6.3.5.5 | SSUST3_0927 or SSUST3_0928 or MetaCyc_GHXD_955_MONOMER or MetaCyc_GHXD_956_MONOMER | -
carbamoyl-phosphate:L-aspartate carbamoyltransferase | H(+) + N-carbamoyl-L-aspartate(2-) + phosphate <=> carbamoyl phosphate(2-) + L-aspartate(1-) | intracellular | 2.1.3.2 | SSUST3_0926 or MetaCyc_GHXD_954_MONOMER | -
IMP:L-aspartate ligase (GDP-forming) | H(+) + IMP(2-) + L-aspartate(1-) + GTP <=> 2 H(+) + GDP(2-) + N(6)-(1,2-dicarboxylatoethyl)-AMP(4-) + phosphate | intracellular | 6.3.4.4 | SSUST3_1806 or MetaCyc_GHXD_1824_MONOMER | -
N6-(1,2-dicarboxyethyl)AMP AMP-lyase (fumarate-forming) | AMP + fumarate(2-) <=> N(6)-(1,2-dicarboxylatoethyl)-AMP(4-) | intracellular | 4.3.2.2 | SSUST3_0043 or MetaCyc_GHXD_59_MONOMER | -
L-aspartate:ammonia ligase (AMP-forming) | H(+) + diphosphate(3-) + AMP + L-asparagine zwitterion <=> NH4(+) + ATP + L-aspartate(1-) | intracellular | 6.3.1.1, 6.3.5.4 | SSUST3_0489 or SSUST3_0353 or MetaCyc_GHXD_528_MONOMER | -
L-Asparagine amidohydrolase | NH4(+) + L-aspartate(1-) <=> L-asparagine zwitterion + H2O | intracellular | 3.5.1.1, 3.5.1.38, 3.5.5.4 | SSUST3_0353 or SSUST3_0489 or MetaCyc_GHXD_380_MONOMER | -
L-aspartate:L-glutamine amido-ligase (AMP-forming) | H2O + ATP + L-glutamine zwitterion + L-aspartate(1-) <=> H(+) + diphosphate(3-) + AMP + L-asparagine zwitterion + L-glutamate | intracellular | 6.3.5.4 | SSUST3_0353 or SSUST3_0489 or MetaCyc_GHXD_528_MONOMER | -
L-Alanine:2-oxoglutarate aminotransferase | pyruvate + L-glutamate <=> 2-oxoglutarate + L-alanine zwitterion | intracellular | 2.6.1.2 | SSUST3_0357 | -
L-Glutamate:NADP+ oxidoreductase (deaminating) | H2O + NADP(+) + L-glutamate <=> H(+) + NH4(+) + 2-oxoglutarate + NADPH | intracellular | 1.4.1.13, 1.4.1.2, 1.4.1.3, 1.4.1.4 | SSUST3_0255 or MetaCyc_GHXD_280_MONOMER | -
L-glutamate:NAD+ oxidoreductase (deaminating) | H2O + NAD(+) + L-glutamate <=> H(+) + NADH(2-) + NH4(+) + 2-oxoglutarate | intracellular | 1.4.1.2, 1.4.1.3, 1.4.1.4 | SSUST3_0255 | -
L-glutamate:NAD+ oxidoreductase (transaminating) | H(+) + NADH(2-) + 2-oxoglutarate + L-glutamine zwitterion <=> NAD(+) + 2 L-glutamate | intracellular | 1.4.1.14 | SSUST3_0255 | -
L-Glutamate:ammonia ligase (ADP-forming) | H(+) + L-glutamine zwitterion + ADP + phosphate <=> NH4(+) + ATP + L-glutamate | intracellular | 6.3.1.2 | SSUST3_0168 or MetaCyc_GHXD_195_MONOMER | -
L-glutamine:D-fructose-6-phosphate isomerase (deaminating) | L-glutamine zwitterion + beta-D-fructofuranose 6-phosphate(2-) <=> 2-ammonio-2-deoxy-D-glucopyranose 6-phosphate(1-) + L-glutamate | intracellular | 2.6.1.16 | SSUST3_1274 or SSUST3_0789 or MetaCyc_GHXD_1296_MONOMER | -
L-Glutamine amidohydrolase | H2O + L-glutamine zwitterion <=> NH4(+) + L-glutamate | intracellular | 1.4.1.13, 1.4.7.1, 3.5.1.2, 3.5.1.38, 4.3.3.6, 6.3.5.4, 6.3.5.5 | SSUST3_0168 or MetaCyc_GHXD_528_MONOMER or MetaCyc_GHXD_955_MONOMER or MetaCyc_GHXD_956_MONOMER | -
L-Glutamate:NADP+ oxidoreductase (transaminating) | H(+) + 2-oxoglutarate + L-glutamine zwitterion + NADPH <=> NADP(+) + 2 L-glutamate | intracellular | 1.4.1.13 | SSUST3_0255 | -
L-Aspartate:2-oxoglutarate aminotransferase | oxaloacetate + L-glutamate <=> 2-oxoglutarate + L-aspartate(1-) | intracellular | 2.6.1.1 | SSUST3_0357 or MetaCyc_GHXD_803_MONOMER | -
L-Citrulline:L-aspartate ligase (AMP-forming) | H(+) + diphosphate(3-) + AMP + (N(omega)-L-arginino)succinate(1-) <=> L-citrulline zwitterion + ATP + L-aspartate(1-) | intracellular | 6.3.4.5 | SSUST3_1870 or MetaCyc_GHXD_1889_MONOMER | -
L-alanine:oxaloacetate aminotransferase | pyruvate + L-aspartate(1-) <=> L-alanine zwitterion + oxaloacetate | intracellular | 2.6.1.12 | SSUST3_0357 | -
L-Alanine:glyoxylate aminotransferase | pyruvate + glycine <=> L-alanine zwitterion + glyoxylate | intracellular | 2.6.1.44 | SSUST3_0357 | -
L-Alanine:NAD+ oxidoreductase (deaminating) | H2O + L-alanine zwitterion + NAD(+) <=> H(+) + NADH(2-) + NH4(+) + pyruvate | intracellular | 1.4.1.1 | SSUST3_0357 | -
Carbon-dioxide:ammonia ligase (ADP-forming,carbamate-phosphorylating) | 3 H(+) + carbamoyl phosphate(2-) + 2 ADP + phosphate <=> CO(2) + NH4(+) + H2O + 2 ATP | intracellular | 6.3.4.16 | SSUST3_0782 or MetaCyc_GHXD_956_MONOMER | -
2-(Nomega-L-arginino)succinate arginine-lyase (fumarate-forming) | L-argininium(1+) + fumarate(2-) <=> (N(omega)-L-arginino)succinate(1-) | intracellular | 4.3.2.1 | SSUST3_1869 or MetaCyc_GHXD_1888_MONOMER | -

Genes: SSUST3_0031, MetaCyc_GHXD_47_MONOMER, MetaCyc_GHXD_489_MONOMER, SSUST3_0043, MetaCyc_GHXD_59_MONOMER, SSUST3_1806, MetaCyc_GHXD_1824_MONOMER, SSUST3_0927, SSUST3_0928, MetaCyc_GHXD_955_MONOMER, MetaCyc_GHXD_956_MONOMER, SSUST3_0926, MetaCyc_GHXD_954_MONOMER, SSUST3_0489, SSUST3_0353, MetaCyc_GHXD_528_MONOMER, MetaCyc_GHXD_380_MONOMER, SSUST3_1870, MetaCyc_GHXD_1889_MONOMER, SSUST3_1869, MetaCyc_GHXD_1888_MONOMER, SSUST3_0357, SSUST3_0255, MetaCyc_GHXD_280_MONOMER, SSUST3_0168, MetaCyc_GHXD_195_MONOMER, SSUST3_1274, SSUST3_0789, MetaCyc_GHXD_1296_MONOMER, SSUST3_0782, MetaCyc_GHXD_803_MONOMER

Subsystem: Alanine, aspartate and glutamate metabolism